Pathway: Phenylalanine, tyrosine and tryptophan biosynthesis - Coxiella endosymbiont of Amblyomma americanum
KEGG pathway cea00400
Organism: Coxiella endosymbiont of Amblyomma americanum (Prokaryotes > Bacteria > other Gammaproteobacteria > Coxiella)
The steps and any description are KEGG's general ones. This genome's genes are matched to them by orthology.
Class: Metabolism > Amino acid metabolism

## Shikimate pathway, phosphoenolpyruvate + erythrose-4P => chorismate (module M00022, complete in this genome)
1) Phosphoenolpyruvate + D-Erythrose 4-phosphate => 2-Dehydro-3-deoxy-D-arabino-heptonate 7-phosphate. Phosphoenolpyruvate + D-Erythrose 4-phosphate + H2O <=> 2-Dehydro-3-deoxy-D-arabino-heptonate 7-phosphate + Orthophosphate (R01826, EC 2.5.1.54). Catalysed by 3-deoxy-7-phosphoheptulonate synthase: Z664_02515.
2) 2-Dehydro-3-deoxy-D-arabino-heptonate 7-phosphate => 3-Dehydroquinate. 2-Dehydro-3-deoxy-D-arabino-heptonate 7-phosphate <=> 3-Dehydroquinate + Orthophosphate (R03083, EC 4.2.3.4). Catalysed by 3-dehydroquinate synthase: Z664_00130.
3) 3-Dehydroquinate <=> 3-Dehydroshikimate. 3-Dehydroquinate <=> 3-Dehydroshikimate + H2O (R03084, EC 4.2.1.10). Catalysed by 3-dehydroquinate dehydratase I: Z664_03045.
4) 3-Dehydroshikimate <=> Shikimate. Shikimate + NADP+ <=> 3-Dehydroshikimate + NADPH + H+ (R02413, EC 1.1.1.25). Catalysed by shikimate dehydrogenase: Z664_00125.
5) Shikimate => Shikimate 3-phosphate. ATP + Shikimate <=> ADP + Shikimate 3-phosphate (R02412, EC 2.7.1.71). Catalysed by shikimate kinase: aroK (Z664_00135).
6) Shikimate 3-phosphate <=> 5-O-(1-Carboxyvinyl)-3-phosphoshikimate. Phosphoenolpyruvate + Shikimate 3-phosphate <=> Orthophosphate + 5-O-(1-Carboxyvinyl)-3-phosphoshikimate (R03460, EC 2.5.1.19). Catalysed by 3-phosphoshikimate 1-carboxyvinyltransferase: Z664_02925.
7) 5-O-(1-Carboxyvinyl)-3-phosphoshikimate => Chorismate. 5-O-(1-Carboxyvinyl)-3-phosphoshikimate <=> Chorismate + Orthophosphate (R01714, EC 4.2.3.5). Catalysed by chorismate synthase: Z664_02390.

## Further reactions
  Phenylpyruvate <=> L-Phenylalanine. L-Phenylalanine + 2-Oxoglutarate <=> Phenylpyruvate + L-Glutamate (R00694, EC 2.6.1.1). Catalysed by aspartate aminotransferase: Z664_03005.
  3-(4-Hydroxyphenyl)pyruvate <=> L-Tyrosine. L-Tyrosine + 2-Oxoglutarate <=> 3-(4-Hydroxyphenyl)pyruvate + L-Glutamate (R00734, EC 2.6.1.1). Catalysed by aspartate aminotransferase: Z664_03005.

## Modules complete in this genome
  Shikimate pathway, phosphoenolpyruvate + erythrose-4P => chorismate (M00022)
